ecoli_k12_genome (kshitijtandon/fisabio-gapseq-workshop): pentose phosphate pathway (partial)
Organism: an organism or community that the file does not name
10 reactions and 3 genes.

1. D-Ribulose-5-phosphate 3-epimerase (rxn01116_c0), EC 5.1.3.1
   D-Ribulose5-phosphate <=> D-Xylulose5-phosphate  (cytosol)
   Genes: NP_417845.1

2. D-Fructose 6-phosphate:D-glyceraldehyde-3-phosphate glycolaldehyde transferase (rxn00785_c0), EC 2.2.1.1
   D-fructose-6-phosphate + Glyceraldehyde3-phosphate <=> D-Xylulose5-phosphate + D-Erythrose4-phosphate  (cytosol)
   Genes: NP_416960.1 or YP_026188.1

3. Sedoheptulose-7-phosphate:D-glyceraldehyde-3-phosphate glycolaldehyde transferase (rxn01200_c0), EC 2.2.1.1
   Glyceraldehyde3-phosphate + Sedoheptulose7-phosphate <=> ribose-5-phosphate + D-Xylulose5-phosphate  (cytosol)
   Genes: NP_416960.1 or YP_026188.1

4. sedoheptulose-7-phosphate:D-glyceraldehyde-3-phosphate glycolaldehydetransferase (rxn04443_c0), EC 2.2.1.1
   ribose-5-phosphate + Aminofructose 6-phosphate <=> Sedoheptulose7-phosphate + Iminoerythrose 4-phosphate  (cytosol)
   Genes: NP_416960.1 or YP_026188.1

5. D-Sedoheptulose-7-phosphate:thiamin diphosphate glycolaldehydetransferase (rxn04678_c0), EC 2.2.1.1
   TPP + Sedoheptulose7-phosphate <=> ribose-5-phosphate + 2-(1,2-Dihydroxyethyl)-TPP  (cytosol)
   Genes: NP_416960.1 or YP_026188.1

6. D-xylulose-5-phosphate:thiamin diphosphate glycolaldehydetransferase (rxn04676_c0), EC 2.2.1.1
   TPP + D-Xylulose5-phosphate <=> Glyceraldehyde3-phosphate + 2-(1,2-Dihydroxyethyl)-TPP  (cytosol)
   Genes: NP_416960.1 or YP_026188.1

7. Sedoheptulose-7-phosphate:D-glyceraldehyde-3-phosphate glycolaldehyde transferase (rxn15228_c0), EC 2.2.1.1
   Glyceraldehyde3-phosphate + Sedoheptulose7-phosphate <=> D-Xylulose5-phosphate + alpha-D-Ribose 5-phosphate  (cytosol)
   Genes: NP_416960.1 or YP_026188.1

8. beta-D-Fructose 6-phosphate:D-glyceraldehyde-3-phosphate glycolaldehyde transferase (rxn15271_c0), EC 2.2.1.1
   Glyceraldehyde3-phosphate + 6-O-phosphonato-beta-D-fructofuranose <=> D-Xylulose5-phosphate + D-Erythrose4-phosphate  (cytosol)
   Genes: NP_416960.1 or YP_026188.1

9. sedoheptulose-7-phosphate:D-glyceraldehyde-3-phosphate glycolaldehydetransferase (rxn15630_c0), EC 2.2.1.1
   Aminofructose 6-phosphate + alpha-D-Ribose 5-phosphate <=> Sedoheptulose7-phosphate + Iminoerythrose 4-phosphate  (cytosol)
   Genes: NP_416960.1 or YP_026188.1

10. D-Sedoheptulose-7-phosphate:thiamin diphosphate glycolaldehydetransferase (rxn15640_c0), EC 2.2.1.1
   TPP + Sedoheptulose7-phosphate <=> 2-(1,2-Dihydroxyethyl)-TPP + alpha-D-Ribose 5-phosphate  (cytosol)
   Genes: NP_416960.1 or YP_026188.1

Genes: NP_416960.1, YP_026188.1, NP_417845.1